One subsystem of Path2Models BMID000000140351, a genome-scale metabolic model of Rhodothermus marinus (strain ATCC 43812 / DSM 4252 / R-10): 3 reactions and 5 genes.
The model assigns no subsystems; reactions are grouped by the KEGG pathway of their KEGG reaction, so a group may be only a fragment of its pathway. Arrows are two-way because the pipeline did not curate directions.

reaction | equation | compartment | EC | gene rule | PMID
dienelactone hydrolase | H2O + 3-Chloro-2-methyldienelactone <-> H(+) + 3-chloro-2-methyl-maleylacetate | intracellular | 3.1.1.45 | Rmar_2600 | -
dienelactone hydrolase | H2O + 2-chloro-5-methyl-dienelactone <-> H(+) + 2-chloro-5-methyl-maleylacetate | intracellular | 3.1.1.-, 3.1.1.45 | Rmar_2600 | -
R05599 | H2O + (E)-2-benzylidenesuccinyl-CoA(5-) <-> 2-carboxymethyl-3-hydroxyphenylpropionyl-CoA | intracellular | 4.2.1.- | MetaCyc_GJJ8_99_MONOMER or MetaCyc_GJJ8_1295_MONOMER or MetaCyc_GJJ8_1583_MONOMER or MetaCyc_GJJ8_2248_MONOMER | -

Subsystem: Toluene degradation